model_updatedBiggDatabase (BioSystemsUM/bit-analysis): Transport (part 3 of 3)
Organism: an organism or community that the file does not name
448 reactions and 40 genes.
The model file names no subsystems; reactions are grouped by the subsystem or pathway that their identifiers have in BiGG, VMH, KEGG or MetaCyc, so a group may be only a fragment of its pathway.

297. glyc c⇌glyc e
   glyc c Glycerol [cytosol] ⇌ glyc e Glycerol [extracellular space]
   Genes: WP_004572853

298. lgn_e⇌
   lgn e Lignoceric acid or tetracosanoicacid C24:0 [extracellular space] ⇌ lgn_e_Lignoceric acid or tetracosanoicacid C24:0_C24H47O2 [outside]

299. elco_e⇌
   elco e Cathode (Oxidized) [extracellular space] → elco_e_Cathode (Oxidized)_X [outside]

300. 4hba e⇌4hba c
   4hba e 4-Hydroxy-benzyl alcohol [extracellular space] ⇌ 4hba c 4-Hydroxy-benzyl alcohol [cytosol]

301. mi13456p_c⇌
   mi13456p c 1D myo Inositol 1 3 4 5 6 pentakisphosphate C6H7O21P5 [cytosol] → mi13456p_c_1D myo Inositol 1 3 4 5 6 pentakisphosphate C6H7O21P5_C6H7O21P5 [outside]

302. psd5p_c⇌
   psd5p c Pseudouridine 5 phosphate C9H11N2O9P [cytosol] → psd5p_c_Pseudouridine 5 phosphate C9H11N2O9P_C9H11N2O9P [outside]

303. h2o c⇌h2o m
   h2o c H2O H2O [cytosol] ⇌ h2o m H2O H2O [mitochondria]

304. crm pf 18 1 16 0 g⇌crm pf 18 1 16 0 c
   crm pf 18 1 16 0 g N-(hexadecanoyl)-sphing-4-enine [golgi apparatus] ⇌ crm pf 18 1 16 0 c N-(hexadecanoyl)-sphing-4-enine [cytosol]

305. atp c+h2o c+arab L e→adp c+arab L c+h c+pi c, EC 3.6.3.17
   arab L e L-Arabinose [extracellular space] + atp c ATP C10H12N5O13P3 [cytosol] + h2o c H2O H2O [cytosol] → pi c Phosphate [cytosol] + adp c ADP C10H12N5O10P2 [cytosol] + h c H+ [cytosol] + arab L c L-Arabinose [cytosol]

306. atp c+h2o c+isetac p→adp c+h c+isetac c+pi c
   isetac p Isethionic acid [periplasm] + atp c ATP C10H12N5O13P3 [cytosol] + h2o c H2O H2O [cytosol] → pi c Phosphate [cytosol] + adp c ADP C10H12N5O10P2 [cytosol] + h c H+ [cytosol] + isetac c Isethionic acid [cytosol]

307. atp c+h2o c+chsterol c→adp c+h c+pi c+chsterol e
   chsterol c Chsterol c [cytosol] + atp c ATP C10H12N5O13P3 [cytosol] + h2o c H2O H2O [cytosol] → pi c Phosphate [cytosol] + adp c ADP C10H12N5O10P2 [cytosol] + h c H+ [cytosol] + chsterol e Chsterol c [extracellular space]

308. chsterol_e⇌
   chsterol e Chsterol c [extracellular space] ⇌ chsterol_e_Chsterol c_C27H46O [outside]

309. dolp12 c⇌dolp12 r
   dolp12 c Dolichol(12subunits)phosphate [cytosol] ⇌ dolp12 r Dolichol(12subunits)phosphate [endoplasmic reticulum]

310. h2co3 e⇌h2co3 c
   h2co3 e Carbonic acid [extracellular space] ⇌ h2co3 c Carbonic acid [cytosol]

311. atp c+h2o c+pa160 c→adp c+h c+pi c+pa160 p
   atp c ATP C10H12N5O13P3 [cytosol] + h2o c H2O H2O [cytosol] + pa160 c 1,2-dihexadecanoyl-sn-glycerol 3-phosphate [cytosol] → pi c Phosphate [cytosol] + adp c ADP C10H12N5O10P2 [cytosol] + h c H+ [cytosol] + pa160 p 1,2-dihexadecanoyl-sn-glycerol 3-phosphate [periplasm]
   Genes: WP_004572789 or WP_004088854

312. fe2_e⇌
   fe2 e Fe2+ mitochondria [extracellular space] ⇌ fe2_e_Fe2+ mitochondria_Fe [outside]

313. dag pf 16 0 20 4 c⇌dag pf 16 0 20 4 g
   dag pf 16 0 20 4 c Diacylglycerol(plasmodium,C16:0,C20:4) [cytosol] ⇌ dag pf 16 0 20 4 g Diacylglycerol(plasmodium,C16:0,C20:4) [golgi apparatus]

314. 4hba_e⇌
   4hba e 4-Hydroxy-benzyl alcohol [extracellular space] → 4hba_e_4-Hydroxy-benzyl alcohol_C7H8O2 [outside]

315. ethamp g⇌ethamp c
   ethamp g Ethanolamine phosphate C2H7NO4P [golgi apparatus] ⇌ ethamp c Ethanolamine phosphate C2H7NO4P [cytosol]

316. lgn e⇌lgn c
   lgn e Lignoceric acid or tetracosanoicacid C24:0 [extracellular space] ⇌ lgn c Lignoceric acid or tetracosanoicacid C24:0 [cytosol]

317. saccrp L c⇌
   saccrp L c L Saccharopine C11H19N2O6 [cytosol] → saccrp__L_c_L Saccharopine C11H19N2O6_C11H19N2O6 [outside]

318. h2o c⇌h2o h
   h2o c H2O H2O [cytosol] ⇌ h2o h H2O H2O [chloroplast]

319. cpppg1_c⇌
   cpppg1 c Coproporphyrinogen I [cytosol] → cpppg1_c_Coproporphyrinogen I_C36H40N4O8 [outside]

320. gm1lipb_e⇌
   gm1lipb e 4-Amino-4-deoxy-L-arabinose modified core oligosaccharide lipid B (G. metallireducens, variant 1) [extracellular space] → gm1lipb_e_4-Amino-4-deoxy-L-arabinose modified core oligosaccharide lipid B (G. metallireducens, variant 1)_C128H227N3O63P2 [outside]

321. h2s c⇌h2s e
   h2s c Hydrogen sulfide [cytosol] ⇌ h2s e Hydrogen sulfide [extracellular space]

322. h2s_e⇌
   h2s e Hydrogen sulfide [extracellular space] → h2s_e_Hydrogen sulfide_H2S [outside]

323. h2o_e⇌
   h2o e H2O H2O [extracellular space] ⇌ h2o_e_H2O H2O_H2O [outside]

324. atp c+h2o c+cro4 p→adp c+h c+pi c+cro4 c
   atp c ATP C10H12N5O13P3 [cytosol] + h2o c H2O H2O [cytosol] + cro4 p Chromate [periplasm] → pi c Phosphate [cytosol] + adp c ADP C10H12N5O10P2 [cytosol] + h c H+ [cytosol] + cro4 c Chromate [cytosol]
   Genes: WP_004089690 and WP_011098310 and WP_004088715 and WP_004088487

325. atp c+h2o c+arab D e→adp c+h c+pi c+arab D c
   arab D e D Arabinose C5H10O5 [extracellular space] + atp c ATP C10H12N5O13P3 [cytosol] + h2o c H2O H2O [cytosol] → pi c Phosphate [cytosol] + adp c ADP C10H12N5O10P2 [cytosol] + h c H+ [cytosol] + arab D c D Arabinose C5H10O5 [cytosol]

326. thym_e⇌
   thym e Thymine C5H6N2O2 [extracellular space] → thym_e_Thymine C5H6N2O2_C5H6N2O2 [outside]

327. atp c+h2o c+tsul p→adp c+h c+pi c+tsul c, EC 3.6.3.25
   tsul p Thiosulfate [periplasm] + atp c ATP C10H12N5O13P3 [cytosol] + h2o c H2O H2O [cytosol] → pi c Phosphate [cytosol] + adp c ADP C10H12N5O10P2 [cytosol] + h c H+ [cytosol] + tsul c Thiosulfate [cytosol]
   Genes: WP_004089690 and WP_011098310 and WP_004088715 and WP_004088487

328. atp c+h2o c+kdo2lipid4 c→adp c+h c+pi c+kdo2lipid4 p
   kdo2lipid4 c KDO(2)-lipid IV(A) [cytosol] + atp c ATP C10H12N5O13P3 [cytosol] + h2o c H2O H2O [cytosol] → pi c Phosphate [cytosol] + adp c ADP C10H12N5O10P2 [cytosol] + h c H+ [cytosol] + kdo2lipid4 p KDO(2)-lipid IV(A) [periplasm]
   Genes: WP_004572789 or WP_004088854

329. atp c+h2o c+kdo2lipid4 p→adp c+h c+pi c+kdo2lipid4 e
   atp c ATP C10H12N5O13P3 [cytosol] + h2o c H2O H2O [cytosol] + kdo2lipid4 p KDO(2)-lipid IV(A) [periplasm] → pi c Phosphate [cytosol] + adp c ADP C10H12N5O10P2 [cytosol] + h c H+ [cytosol] + kdo2lipid4 e KDO(2)-lipid IV(A) [extracellular space]

330. kdo2lipid4_e⇌
   kdo2lipid4 e KDO(2)-lipid IV(A) [extracellular space] → kdo2lipid4_e_KDO(2)-lipid IV(A)_C84H148N2O37P2 [outside]

331. pe pf 16 0 18 1 r⇌pe pf 16 0 18 1 c
   pe pf 16 0 18 1 r Phosphatidyl ethanolamine(plasmodium,C16:0,C18:1) [endoplasmic reticulum] ⇌ pe pf 16 0 18 1 c Phosphatidyl ethanolamine(plasmodium,C16:0,C18:1) [cytosol]

332. isetac_e⇌
   isetac e Isethionic acid [extracellular space] → isetac_e_Isethionic acid_C2H5O4S [outside]

333. n2 p⇌n2 c
   n2 p Nitrogen [periplasm] ⇌ n2 c Nitrogen [cytosol]

334. gthox c⇌gthox m
   gthox c Oxidized glutathione [cytosol] ⇌ gthox m Oxidized glutathione [mitochondria]

335. dag pf 18 0 18 2 c⇌dag pf 18 0 18 2 g
   dag pf 18 0 18 2 c Diacylglycerol(plasmodium,C18:0,C18:2) [cytosol] ⇌ dag pf 18 0 18 2 g Diacylglycerol(plasmodium,C18:0,C18:2) [golgi apparatus]

336. co2 e⇌co2 c
   co2 e CO2 CO2 [extracellular space] ⇌ co2 c CO2 CO2 [cytosol]

337. atp c+h2o c+pa141 c→adp c+h c+pi c+pa141 p
   pa141 c 1,2-ditetradec-7-enoyl-sn-glycerol 3-phosphate [cytosol] + atp c ATP C10H12N5O13P3 [cytosol] + h2o c H2O H2O [cytosol] → pi c Phosphate [cytosol] + adp c ADP C10H12N5O10P2 [cytosol] + h c H+ [cytosol] + pa141 p 1,2-ditetradec-7-enoyl-sn-glycerol 3-phosphate [periplasm]
   Genes: WP_004572789 or WP_004088854

338. atp c+h2o c+pa140 c→adp c+h c+pi c+pa140 p
   pa140 c 1,2-ditetradecanoyl-sn-glycerol 3-phosphate [cytosol] + atp c ATP C10H12N5O13P3 [cytosol] + h2o c H2O H2O [cytosol] → pi c Phosphate [cytosol] + adp c ADP C10H12N5O10P2 [cytosol] + h c H+ [cytosol] + pa140 p 1,2-ditetradecanoyl-sn-glycerol 3-phosphate [periplasm]
   Genes: WP_004572789 or WP_004088854

339. arg L e⇌arg L c
   arg L e L-Arginine [extracellular space] ⇌ arg L c L-Arginine [cytosol]
   Genes: WP_004088146 or WP_004090194 or WP_004087620

340. pe pf 18 2 18 2 r⇌pe pf 18 2 18 2 c
   pe pf 18 2 18 2 r Phosphatidyl ethanolamine(plasmodium,C18:2,C18:2) [endoplasmic reticulum] ⇌ pe pf 18 2 18 2 c Phosphatidyl ethanolamine(plasmodium,C18:2,C18:2) [cytosol]

341. atp c+h2o c+pe180 c→adp c+h c+pi c+pe180 p
   pe180 c Phosphatidylethanolamine (dioctadecanoyl, n-C18:0) [cytosol] + atp c ATP C10H12N5O13P3 [cytosol] + h2o c H2O H2O [cytosol] → pi c Phosphate [cytosol] + adp c ADP C10H12N5O10P2 [cytosol] + pe180 p Phosphatidylethanolamine (dioctadecanoyl, n-C18:0) [periplasm] + h c H+ [cytosol]
   Genes: WP_004572789 or WP_004088854

342. atp c+h2o c+pe181 c→adp c+h c+pi c+pe181 p
   pe181 c Phosphatidylethanolamine (dioctadec-11-enoyl, n-C18:1) [cytosol] + atp c ATP C10H12N5O13P3 [cytosol] + h2o c H2O H2O [cytosol] → pi c Phosphate [cytosol] + adp c ADP C10H12N5O10P2 [cytosol] + h c H+ [cytosol] + pe181 p Phosphatidylethanolamine (dioctadec-11-enoyl, n-C18:1) [periplasm]
   Genes: WP_004572789 or WP_004088854

343. dag pf 16 0 16 0 r⇌dag pf 16 0 16 0 c
   dag pf 16 0 16 0 r Diacylglycerol(plasmodium,C16:0,C16:0) [endoplasmic reticulum] ⇌ dag pf 16 0 16 0 c Diacylglycerol(plasmodium,C16:0,C16:0) [cytosol]

344. dag pf 16 0 16 0 c⇌dag pf 16 0 16 0 g
   dag pf 16 0 16 0 c Diacylglycerol(plasmodium,C16:0,C16:0) [cytosol] ⇌ dag pf 16 0 16 0 g Diacylglycerol(plasmodium,C16:0,C16:0) [golgi apparatus]

345. arab D e⇌
   arab D e D Arabinose C5H10O5 [extracellular space] → arab__D_e_D Arabinose C5H10O5_C5H10O5 [outside]

346. atp c+h2o c+cit e→adp c+cit c+h c+pi c
   cit e Citrate [extracellular space] + atp c ATP C10H12N5O13P3 [cytosol] + h2o c H2O H2O [cytosol] → pi c Phosphate [cytosol] + adp c ADP C10H12N5O10P2 [cytosol] + h c H+ [cytosol] + cit c Citrate [cytosol]

347. atp c+h2o c+gm1lipa p→adp c+h c+pi c+gm1lipa e
   atp c ATP C10H12N5O13P3 [cytosol] + h2o c H2O H2O [cytosol] + gm1lipa p 4-Amino-4-deoxy-L-arabinose modified core oligosaccharide lipid A (G. metallireducens, variant 1) [periplasm] → pi c Phosphate [cytosol] + adp c ADP C10H12N5O10P2 [cytosol] + h c H+ [cytosol] + gm1lipa e 4-Amino-4-deoxy-L-arabinose modified core oligosaccharide lipid A (G. metallireducens, variant 1) [extracellular space]

348. gm1lipa_e⇌
   gm1lipa e 4-Amino-4-deoxy-L-arabinose modified core oligosaccharide lipid A (G. metallireducens, variant 1) [extracellular space] → gm1lipa_e_4-Amino-4-deoxy-L-arabinose modified core oligosaccharide lipid A (G. metallireducens, variant 1)_C142H253N3O65P2 [outside]

349. atp c+h2o c+ile L p→adp c+h c+ile L c+pi c
   atp c ATP C10H12N5O13P3 [cytosol] + h2o c H2O H2O [cytosol] + ile L p L-Isoleucine [periplasm] → pi c Phosphate [cytosol] + adp c ADP C10H12N5O10P2 [cytosol] + h c H+ [cytosol] + ile L c L-Isoleucine [cytosol]

350. pac_e⇌
   pac e Phenylacetic acid [extracellular space] → pac_e_Phenylacetic acid_C8H7O2 [outside]

351. lipoate e⇌lipoate c
   lipoate e Lipoate [extracellular space] ⇌ lipoate c Lipoate [cytosol]

352. lipoate c⇌lipoate m
   lipoate c Lipoate [cytosol] ⇌ lipoate m Lipoate [mitochondria]

353. chol_e⇌
   chol e Choline C5H14NO [extracellular space] → chol_e_Choline C5H14NO_C5H14NO [outside] Closed in the default model.

354. atp_e⇌
   atp e ATP C10H12N5O13P3 [extracellular space] ⇌ atp_e_ATP C10H12N5O13P3_C10H12N5O13P3 [outside]

355. atp c+h2o c+pa161 c→adp c+h c+pi c+pa161 p
   pa161 c 1,2-dihexadec-9-enoyl-sn-glycerol 3-phosphate [cytosol] + atp c ATP C10H12N5O13P3 [cytosol] + h2o c H2O H2O [cytosol] → pi c Phosphate [cytosol] + adp c ADP C10H12N5O10P2 [cytosol] + h c H+ [cytosol] + pa161 p 1,2-dihexadec-9-enoyl-sn-glycerol 3-phosphate [periplasm]
   Genes: WP_004572789 or WP_004088854

356. h2 p⇌h2 c
   h2 p Hydrogen [periplasm] ⇌ h2 c Hydrogen [cytosol]

357. h2 c⇌h2 e
   h2 c Hydrogen [cytosol] ⇌ h2 e Hydrogen [extracellular space]

358. atp c+h2o c+cu2 p→adp c+cu2 c+h c+pi c, EC 3.6.3.4
   cu2 p Copper [periplasm] + atp c ATP C10H12N5O13P3 [cytosol] + h2o c H2O H2O [cytosol] → pi c Phosphate [cytosol] + adp c ADP C10H12N5O10P2 [cytosol] + h c H+ [cytosol] + cu2 c Copper [cytosol]

359. lnlc_e⇌
   lnlc e Linoleic acid (all cis C18:2) n-6 [extracellular space] → lnlc_e_Linoleic acid (all cis C18:2) n-6_C18H31O2 [outside] Closed in the default model.

360. dag pf 20 4 18 0 c⇌dag pf 20 4 18 0 g
   dag pf 20 4 18 0 c Diacylglycerol(plasmodium,C20:4,C18:0) [cytosol] ⇌ dag pf 20 4 18 0 g Diacylglycerol(plasmodium,C20:4,C18:0) [golgi apparatus]

361. pchol pf 18 2 18 2 c⇌pchol pf 18 2 18 2 g
   pchol pf 18 2 18 2 c Phosphatidyl choline(plasmodium,C18:2,C18:2) [cytosol] ⇌ pchol pf 18 2 18 2 g Phosphatidyl choline(plasmodium,C18:2,C18:2) [golgi apparatus]

362. pheme_e⇌
   pheme e Protoheme C34H30FeN4O4 [extracellular space] → pheme_e_Protoheme C34H30FeN4O4_C34H30FeN4O4 [outside]

363. h2co3_e⇌
   h2co3 e Carbonic acid [extracellular space] → h2co3_e_Carbonic acid_H2CO3 [outside]

364. arachd e⇌arachd c
   arachd e Arachidonic acid [extracellular space] ⇌ arachd c Arachidonic acid [cytosol]

365. chol e→chol c
   chol e Choline C5H14NO [extracellular space] → chol c Choline C5H14NO [cytosol]

366. pchol pf 18 1 18 2 c⇌pchol pf 18 1 18 2 g
   pchol pf 18 1 18 2 c Phosphatidyl choline(plasmodium,C18:1,C18:2) [cytosol] ⇌ pchol pf 18 1 18 2 g Phosphatidyl choline(plasmodium,C18:1,C18:2) [golgi apparatus]

367. uLa4n c→uLa4n p
   uLa4n c Undecaprenyl phosphate-4-amino-4-deoxy-L-arabinose [cytosol] → uLa4n p Undecaprenyl phosphate-4-amino-4-deoxy-L-arabinose [periplasm]

368. btn c→btn e
   btn c Biotin [cytosol] → btn e Biotin [extracellular space]

369. taur_e⇌
   taur e Taurine C2H7NO3S [extracellular space] → taur_e_Taurine C2H7NO3S_C2H7NO3S [outside]

370. o2 l⇌o2 c
   o2 l O2 O2 [lysosome] ⇌ o2 c O2 O2 [cytosol]

371. co2_e⇌
   co2 e CO2 CO2 [extracellular space] ⇌ co2_e_CO2 CO2_CO2 [outside]

372. dag pf 18 0 16 0 c⇌dag pf 18 0 16 0 g
   dag pf 18 0 16 0 c Diacylglycerol(plasmodium,C18:0,C16:0) [cytosol] ⇌ dag pf 18 0 16 0 g Diacylglycerol(plasmodium,C18:0,C16:0) [golgi apparatus]

373. dmpp h⇌dmpp c
   dmpp h Dimethylallyl diphosphate [chloroplast] ⇌ dmpp c Dimethylallyl diphosphate [cytosol]

374. acysbmn c⇌acysbmn e
   acysbmn c Acetyl-cystine-bimane [cytosol] ⇌ acysbmn e Acetyl-cystine-bimane [extracellular space]

375. omclr e+ppco p→omclo e+ppcr p
   ppco p Periplasmic cytochromes c type oxidized [periplasm] + omclr e Outer Membrane Cytochrome c type reduced 1(low potential) [extracellular space] → ppcr p Periplasmic cytochromes c type - reduced [periplasm] + omclo e Outer Membrane Cytochrome c type oxidized (low potential) [extracellular space]

376. cmp c⇌cmp h
   cmp c CMP C9H12N3O8P [cytosol] ⇌ cmp h CMP C9H12N3O8P [chloroplast]

377. h2o p⇌h2o c
   h2o p H2O H2O [periplasm] ⇌ h2o c H2O H2O [cytosol]

378. coa e⇌coa c
   coa e Coenzyme A [extracellular space] ⇌ coa c Coenzyme A [cytosol]

379. coa c⇌coa h
   coa c Coenzyme A [cytosol] ⇌ coa h Coenzyme A [chloroplast]

380. coa c⇌coa m
   coa c Coenzyme A [cytosol] ⇌ coa m Coenzyme A [mitochondria]

381. atp c+h2o c+pg181 c→adp c+h c+pi c+pg181 p
   pg181 c Phosphatidylglycerol (dioctadec-11-enoyl, n-C18:1) [cytosol] + atp c ATP C10H12N5O13P3 [cytosol] + h2o c H2O H2O [cytosol] → pi c Phosphate [cytosol] + adp c ADP C10H12N5O10P2 [cytosol] + h c H+ [cytosol] + pg181 p Phosphatidylglycerol (dioctadec-11-enoyl, n-C18:1) [periplasm]
   Genes: WP_004572789 or WP_004088854

382. 5mdr1p_c⇌
   5mdr1p c 5-Methylthio-5-deoxy-D-ribose 1-phosphate [cytosol] → 5mdr1p_c_5-Methylthio-5-deoxy-D-ribose 1-phosphate_C6H11O7PS [outside]

383. atp c+h2o c+tre e→adp c+h c+pi c+tre c
   tre e Trehalose [extracellular space] + atp c ATP C10H12N5O13P3 [cytosol] + h2o c H2O H2O [cytosol] → pi c Phosphate [cytosol] + adp c ADP C10H12N5O10P2 [cytosol] + h c H+ [cytosol] + tre c Trehalose [cytosol]
   Genes: WP_004091133 and WP_004090556 and WP_004088612

384. bmn c⇌bmn e
   bmn c Bimane [cytosol] ⇌ bmn e Bimane [extracellular space]

385. 3mb_e⇌
   3mb e 3-Methylbutanoic acid [extracellular space] → 3mb_e_3-Methylbutanoic acid_C5H9O2 [outside]

386. h2o2 c⇌h2o2 h
   h2o2 c Hydrogen peroxide [cytosol] ⇌ h2o2 h Hydrogen peroxide [chloroplast]

387. atp c+h2o c+ps140 c→adp c+h c+pi c+ps140 p
   ps140 c Phosphatidylserine (ditetradecanoyl, n-C14:0) [cytosol] + atp c ATP C10H12N5O13P3 [cytosol] + h2o c H2O H2O [cytosol] → pi c Phosphate [cytosol] + adp c ADP C10H12N5O10P2 [cytosol] + h c H+ [cytosol] + ps140 p Phosphatidylserine (ditetradecanoyl, n-C14:0) [periplasm]
   Genes: WP_004572789 or WP_004088854

388. atp c+h2o c+pe140 c→adp c+h c+pi c+pe140 p
   pe140 c Phosphatidylethanolamine (ditetradecanoyl, n-C14:0) [cytosol] + atp c ATP C10H12N5O13P3 [cytosol] + h2o c H2O H2O [cytosol] → pi c Phosphate [cytosol] + adp c ADP C10H12N5O10P2 [cytosol] + h c H+ [cytosol] + pe140 p Phosphatidylethanolamine (ditetradecanoyl, n-C14:0) [periplasm]
   Genes: WP_004572789 or WP_004088854

389. atp c+h2o c+pe160 c→adp c+h c+pi c+pe160 p
   pe160 c Phosphatidylethanolamine (dihexadecanoyl, n-C16:0) [cytosol] + atp c ATP C10H12N5O13P3 [cytosol] + h2o c H2O H2O [cytosol] → pi c Phosphate [cytosol] + adp c ADP C10H12N5O10P2 [cytosol] + h c H+ [cytosol] + pe160 p Phosphatidylethanolamine (dihexadecanoyl, n-C16:0) [periplasm]
   Genes: WP_004572789 or WP_004088854

390. atp c+h2o c+ps160 c→adp c+h c+pi c+ps160 p
   ps160 c Phosphatidylserine (dihexadecanoyl, n-C16:0) [cytosol] + atp c ATP C10H12N5O13P3 [cytosol] + h2o c H2O H2O [cytosol] → pi c Phosphate [cytosol] + adp c ADP C10H12N5O10P2 [cytosol] + h c H+ [cytosol] + ps160 p Phosphatidylserine (dihexadecanoyl, n-C16:0) [periplasm]
   Genes: WP_004572789 or WP_004088854

391. adp_e⇌
   adp e ADP C10H12N5O10P2 [extracellular space] ⇌ adp_e_ADP C10H12N5O10P2_C10H12N5O10P2 [outside]

392. dag pf 18 0 18 1 c⇌dag pf 18 0 18 1 g
   dag pf 18 0 18 1 c Diacylglycerol(plasmodium,C18:0,C18:1) [cytosol] ⇌ dag pf 18 0 18 1 g Diacylglycerol(plasmodium,C18:0,C18:1) [golgi apparatus]

393. Lpipecol_e⇌
   Lpipecol e L-pipecolic acid; piperidine-2-carboxylic acid [extracellular space] ⇌ Lpipecol_e_L-pipecolic acid; piperidine-2-carboxylic acid_C6H11NO2 [outside]

394. meoh e⇌meoh c
   meoh e Methanol [extracellular space] ⇌ meoh c Methanol [cytosol]

395. meoh p⇌meoh c
   meoh p Methanol [periplasm] ⇌ meoh c Methanol [cytosol]

396. o2s c⇌o2s l
   o2s c Superoxide anion [cytosol] ⇌ o2s l Superoxide anion [lysosome]

397. fe3 e+cmcbtt c→fcmcbtt c
   fe3 e Iron (Fe3+) [extracellular space] + cmcbtt c Carboxymycobactin T (R=8 carbon, final carbon is carboxyl group) [cytosol] → fcmcbtt c Iron(III) chelated carboxymycobactin T (R=8 carbon, final carbon is carboxyl group) [cytosol]

398. malt_e⇌
   malt e Maltose C12H22O11 [extracellular space] → malt_e_Maltose C12H22O11_C12H22O11 [outside]

399. cholp c⇌cholp g
   cholp c Choline phosphate C5H13NO4P [cytosol] ⇌ cholp g Choline phosphate C5H13NO4P [golgi apparatus]

400. atp c+h2o c+glyc3p e→adp c+glyc3p c+h c+pi c, EC 3.6.3.20
   glyc3p e Glycerol 3-phosphate [extracellular space] + atp c ATP C10H12N5O13P3 [cytosol] + h2o c H2O H2O [cytosol] → pi c Phosphate [cytosol] + adp c ADP C10H12N5O10P2 [cytosol] + h c H+ [cytosol] + glyc3p c Glycerol 3-phosphate [cytosol]

401. ttdcea_e⇌
   ttdcea e Tetradecenoate (n-C14:1) [extracellular space] → ttdcea_e_Tetradecenoate (n-C14:1)_C14H25O2 [outside]

402. dag pf 16 0 18 0 c⇌dag pf 16 0 18 0 g
   dag pf 16 0 18 0 c Diacylglycerol(plasmodium,C16:0,C18:0) [cytosol] ⇌ dag pf 16 0 18 0 g Diacylglycerol(plasmodium,C16:0,C18:0) [golgi apparatus]

403. omclr e+ppc1o p→omclo e+ppc1r p
   omclr e Outer Membrane Cytochrome c type reduced 1(low potential) [extracellular space] + ppc1o p Periplasmic cytochromes c type oxidized 1 [periplasm] → ppc1r p Perimplasmic cytochromes c type reduced 1 [periplasm] + omclo e Outer Membrane Cytochrome c type oxidized (low potential) [extracellular space]

404. elcr_e⇌
   elcr e Cathode (reduced) [extracellular space] → elcr_e_Cathode (reduced)_X [outside]

405. dag pf 18 1 18 1 r⇌dag pf 18 1 18 1 c
   dag pf 18 1 18 1 r Diacylglycerol(plasmodium,C18:1,C18:1) [endoplasmic reticulum] ⇌ dag pf 18 1 18 1 c Diacylglycerol(plasmodium,C18:1,C18:1) [cytosol]

406. dag pf 18 1 18 1 c⇌dag pf 18 1 18 1 g
   dag pf 18 1 18 1 c Diacylglycerol(plasmodium,C18:1,C18:1) [cytosol] ⇌ dag pf 18 1 18 1 g Diacylglycerol(plasmodium,C18:1,C18:1) [golgi apparatus]

407. pe pf 16 0 16 0 r⇌pe pf 16 0 16 0 c
   pe pf 16 0 16 0 r Phosphatidyl ethanolamine(plasmodium,C16:0,C16:0) [endoplasmic reticulum] ⇌ pe pf 16 0 16 0 c Phosphatidyl ethanolamine(plasmodium,C16:0,C16:0) [cytosol]

408. u6_e⇌
   u6 e Uranium(VI) [extracellular space] → u6 e Uranium(VI) U [outside]

409. pail345p pf 16 0 18 1 c⇌
   pail345p pf 16 0 18 1 c Phosphatidylinositol 3,4,5-trisphosphate(plasmodium,C16:0,C18:1) [cytosol] → pail345p_pf_16_0_18_1_c_Phosphatidylinositol 3,4,5-trisphosphate(plasmodium,C16:0,C18:1)_C43H77O22P4 [outside]

410. adp c⇌adp h
   adp c ADP C10H12N5O10P2 [cytosol] ⇌ adp h ADP C10H12N5O10P2 [chloroplast]

411. ser L c⇌ser L m
   ser L c L-Serine [cytosol] ⇌ ser L m L-Serine [mitochondria]

412. ddca_e⇌
   ddca e Dodecanoate (n-C12:0) [extracellular space] → ddca_e_Dodecanoate (n-C12:0)_C12H23O2 [outside]

413. ad e←ad c
   ad c Acetamide [cytosol] → ad e Acetamide [extracellular space]

414. frdp c⇌frdp m
   frdp c Farnesyl diphosphate [cytosol] ⇌ frdp m Farnesyl diphosphate [mitochondria]

415. na1 p+3mb p→na1 c+3mb c
   3mb p 3-Methylbutanoic acid [periplasm] + na1 p Sodium [periplasm] → na1 c Sodium [cytosol] + 3mb c 3-Methylbutanoic acid [cytosol]
   Genes: WP_011097677

416. glyc c⇌glyc h
   glyc c Glycerol [cytosol] ⇌ glyc h Glycerol [chloroplast]

417. pe pf 18 1 18 2 r⇌pe pf 18 1 18 2 c
   pe pf 18 1 18 2 r Phosphatidyl ethanolamine(plasmodium,C18:1,C18:2) [endoplasmic reticulum] ⇌ pe pf 18 1 18 2 c Phosphatidyl ethanolamine(plasmodium,C18:1,C18:2) [cytosol]

418. atp c+h2o c+pg120 c→adp c+h c+pi c+pg120 p
   pg120 c Phosphatidylglycerol (didodecanoyl, n-C12:0) [cytosol] + atp c ATP C10H12N5O13P3 [cytosol] + h2o c H2O H2O [cytosol] → pi c Phosphate [cytosol] + adp c ADP C10H12N5O10P2 [cytosol] + h c H+ [cytosol] + pg120 p Phosphatidylglycerol (didodecanoyl, n-C12:0) [periplasm]
   Genes: WP_004572789 or WP_004088854

419. atp c+h2o c+pgp181 c→adp c+h c+pi c+pgp181 p
   pgp181 c Phosphatidylglycerophosphate (dioctadec-11-enoyl, n-C18:1) [cytosol] + atp c ATP C10H12N5O13P3 [cytosol] + h2o c H2O H2O [cytosol] → pi c Phosphate [cytosol] + adp c ADP C10H12N5O10P2 [cytosol] + h c H+ [cytosol] + pgp181 p Phosphatidylglycerophosphate (dioctadec-11-enoyl, n-C18:1) [periplasm]
   Genes: WP_004572789 or WP_004088854

420. atp c+h2o c+ps120 c→adp c+h c+pi c+ps120 p
   ps120 c Phosphatidylserine (didodecanoyl, n-C12:0) [cytosol] + atp c ATP C10H12N5O13P3 [cytosol] + h2o c H2O H2O [cytosol] → pi c Phosphate [cytosol] + ps120 p Phosphatidylserine (didodecanoyl, n-C12:0) [periplasm] + adp c ADP C10H12N5O10P2 [cytosol] + h c H+ [cytosol]
   Genes: WP_004572789 or WP_004088854

421. atp c+h2o c+LalaDgluMdap p→LalaDgluMdap c+adp c+h c+pi c
   LalaDgluMdap p L-alanine-D-glutamate-meso-2,6-diaminoheptanedioate [periplasm] + atp c ATP C10H12N5O13P3 [cytosol] + h2o c H2O H2O [cytosol] → pi c Phosphate [cytosol] + adp c ADP C10H12N5O10P2 [cytosol] + h c H+ [cytosol] + LalaDgluMdap c L-alanine-D-glutamate-meso-2,6-diaminoheptanedioate [cytosol]

422. atp c+h2o c+pe120 c→adp c+h c+pi c+pe120 p
   pe120 c Phosphatidylethanolamine (didodecanoyl, n-C12:0) [cytosol] + atp c ATP C10H12N5O13P3 [cytosol] + h2o c H2O H2O [cytosol] → pi c Phosphate [cytosol] + pe120 p Phosphatidylethanolamine (didodecanoyl, n-C12:0) [periplasm] + adp c ADP C10H12N5O10P2 [cytosol] + h c H+ [cytosol]
   Genes: WP_004572789 or WP_004088854

423. o2 c⇌o2 h
   o2 c O2 O2 [cytosol] ⇌ o2 h O2 O2 [chloroplast]

424. 5aop c⇌5aop h
   5aop c 5-Amino-4-oxopentanoate [cytosol] ⇌ 5aop h 5-Amino-4-oxopentanoate [chloroplast]

425. 2.0uaagmda c→2.0h c+2.0udcpdp c+murein5p5p p
   2 uaagmda c Undecaprenyl-diphospho-N-acetylmuramoyl-(N-acetylglucosamine)-L-ala-D-glu-meso-2,6-diaminopimeloyl-D-ala-D-ala [cytosol] → 2 h c H+ [cytosol] + murein5p5p p Two linked disacharide pentapeptide murein units (uncrosslinked, middle of chain) [periplasm] + 2 udcpdp c Undecaprenyl diphosphate [cytosol]
   Genes: WP_004087780 or WP_080502611

426. octscoa e→octscoa c
   octscoa e Octacosanoyl-CoA [extracellular space] → octscoa c Octacosanoyl-CoA [cytosol]

427. atp c+h2o c+mobd p→adp c+h c+mobd c+pi c, EC 3.6.3.29
   atp c ATP C10H12N5O13P3 [cytosol] + h2o c H2O H2O [cytosol] + mobd p Molybdate [periplasm] → pi c Phosphate [cytosol] + adp c ADP C10H12N5O10P2 [cytosol] + h c H+ [cytosol] + mobd c Molybdate [cytosol]
   Genes: WP_004089690 and WP_011098310 and WP_004088715 and WP_004088487

428. atp c+h2o c+tsul e→adp c+h c+pi c+tsul c, EC 3.6.3.25
   tsul e Thiosulfate [extracellular space] + atp c ATP C10H12N5O13P3 [cytosol] + h2o c H2O H2O [cytosol] → pi c Phosphate [cytosol] + adp c ADP C10H12N5O10P2 [cytosol] + h c H+ [cytosol] + tsul c Thiosulfate [cytosol]

429. lnlc e⇌lnlc c
   lnlc e Linoleic acid (all cis C18:2) n-6 [extracellular space] ⇌ lnlc c Linoleic acid (all cis C18:2) n-6 [cytosol]

430. no e⇌no c
   no e Nitric oxide [extracellular space] ⇌ no c Nitric oxide [cytosol]

431. no_c⇌
   no c Nitric oxide [cytosol] ⇌ no_c_Nitric oxide_NO [outside]

432. atp c+h2o c+ethso3 p→adp c+ethso3 c+h c+pi c
   ethso3 p Ethanesulfonate [periplasm] + atp c ATP C10H12N5O13P3 [cytosol] + h2o c H2O H2O [cytosol] → ethso3 c Ethanesulfonate [cytosol] + pi c Phosphate [cytosol] + adp c ADP C10H12N5O10P2 [cytosol] + h c H+ [cytosol]

433. dol11manp c→dol11manp r
   dol11manp c Dolichylphosphate(11subunits)D-mannose [cytosol] → dol11manp r Dolichylphosphate(11subunits)D-mannose [endoplasmic reticulum]

434. 4abz c←4abz e
   4abz e 4-Aminobenzoate [extracellular space] → 4abz c 4-Aminobenzoate [cytosol]

435. amet c⇌amet h
   amet c S-Adenosyl-L-methionine [cytosol] ⇌ amet h S-Adenosyl-L-methionine [chloroplast]

436. dag pf 18 1 18 0 c⇌dag pf 18 1 18 0 g
   dag pf 18 1 18 0 c Diacylglycerol(plasmodium,C18:1,C18:0) [cytosol] ⇌ dag pf 18 1 18 0 g Diacylglycerol(plasmodium,C18:1,C18:0) [golgi apparatus]

437. dag pf 18 2 18 2 r⇌dag pf 18 2 18 2 c
   dag pf 18 2 18 2 r Diacylglycerol(plasmodium,C18:2,C18:2) [endoplasmic reticulum] ⇌ dag pf 18 2 18 2 c Diacylglycerol(plasmodium,C18:2,C18:2) [cytosol]

438. dag pf 18 2 18 2 c⇌dag pf 18 2 18 2 g
   dag pf 18 2 18 2 c Diacylglycerol(plasmodium,C18:2,C18:2) [cytosol] ⇌ dag pf 18 2 18 2 g Diacylglycerol(plasmodium,C18:2,C18:2) [golgi apparatus]

439. lys L e⇌lys L c
   lys L e L-Lysine [extracellular space] ⇌ lys L c L-Lysine [cytosol]
   Genes: WP_004088146 or WP_004090194 or WP_004087620

440. glyc c⇌glyc m
   glyc c Glycerol [cytosol] ⇌ glyc m Glycerol [mitochondria]

441. thymd_e⇌
   thymd e Thymidine C10H14N2O5 [extracellular space] → thymd_e_Thymidine C10H14N2O5_C10H14N2O5 [outside]

442. but p+na1 p→but c+na1 c
   na1 p Sodium [periplasm] + but p Butyrate (n-C4:0) [periplasm] → but c Butyrate (n-C4:0) [cytosol] + na1 c Sodium [cytosol]
   Genes: WP_011097677

443. glyclt e→glyclt c
   glyclt e Glycolate C2H3O3 [extracellular space] → glyclt c Glycolate C2H3O3 [cytosol]

444. atp c+h2o c+rib D e→adp c+h c+pi c+rib D c, EC 3.6.3.17
   rib D e D-Ribose [extracellular space] + atp c ATP C10H12N5O13P3 [cytosol] + h2o c H2O H2O [cytosol] → pi c Phosphate [cytosol] + adp c ADP C10H12N5O10P2 [cytosol] + h c H+ [cytosol] + rib D c D-Ribose [cytosol]
   Genes: (WP_004091133 and WP_004090556 and WP_004088612) or (WP_004091133 and WP_004089680 and WP_004090556 and WP_004088612)

445. dag pf 20 4 20 4 c⇌dag pf 20 4 20 4 g
   dag pf 20 4 20 4 c Diacylglycerol(plasmodium,C20:4,C20:4) [cytosol] ⇌ dag pf 20 4 20 4 g Diacylglycerol(plasmodium,C20:4,C20:4) [golgi apparatus]

446. dha e⇌dha c
   dha e Dihydroxyacetone [extracellular space] ⇌ dha c Dihydroxyacetone [cytosol]
   Genes: WP_004572853

447. h2o c⇌h2o g
   h2o c H2O H2O [cytosol] ⇌ h2o g H2O H2O [golgi apparatus]

448. 5aop c⇌5aop m
   5aop c 5-Amino-4-oxopentanoate [cytosol] ⇌ 5aop m 5-Amino-4-oxopentanoate [mitochondria]